One subsystem of AGORA2 Salmonella enterica subsp enterica serovar Agona str 69 H 06, a genome-scale metabolic model of Salmonella enterica subsp enterica serovar Agona str 69 H 06, version 2.01: 19 reactions and 29 genes.

1. 3-deoxy-D-arabino-heptulosonate 7-phosphate synthetase, EC 4.1.2.15
   D-Erythrose 4-phosphate + Water + Phosphoenolpyruvate → 2-Dehydro-3-deoxy-D-arabino-heptonate 7-phosphate + hydrogenphosphate  (cytosol)
   Genes: unknown genes and (SA69_RS14160 or SA69_RS27320 or SA69_RS09955)

2. 3-dehydroquinate synthase, EC 4.2.3.4
   2-Dehydro-3-deoxy-D-arabino-heptonate 7-phosphate → 3-Dehydroquinate + hydrogenphosphate  (cytosol)
   Genes: SA69_RS28545 or WP_000439824.1

3. 3-dehydroquinate dehydratase, irreversible, EC 4.2.1.10
   3-Dehydroquinate → 3-Dehydroshikimate + Water  (cytosol)
   Genes: SA69_RS14215

4. shikimate dehydrogenase, EC 1.1.1.25
   3-Dehydroshikimate + proton + Nicotinamide adenine dinucleotide phosphate - reduced ⇌ Nicotinamide adenine dinucleotide phosphate + Shikimate  (cytosol)
   Genes: SA69_RS28600 or SA69_RS14220 or WP_000166709.1 or SA69_RS26030 or WP_000451196.1 or WP_000383488.1

5. shikimate:NAD+ 3-oxidoreductase
   Nicotinamide adenine dinucleotide + Shikimate ⇌ 3-Dehydroshikimate + proton + Nicotinamide adenine dinucleotide - reduced  (cytosol)
   Genes: WP_000383488.1

6. shikimate kinase, EC 2.7.1.71
   ATP + Shikimate → ADP + proton + Shikimate 5-phosphate  (cytosol)
   Genes: 1265633.3.4324_3.peg or 1265633.3.4749_1.peg

7. 3-phosphoshikimate 1-carboxyvinyltransferase, EC 2.5.1.19
   Phosphoenolpyruvate + Shikimate 5-phosphate ⇌ 5-O-(1-Carboxyvinyl)-3-phosphoshikimate + hydrogenphosphate  (cytosol)
   Genes: 1265633.3.1204_6.peg

8. chorismate synthase, EC 4.2.3.5
   5-O-(1-Carboxyvinyl)-3-phosphoshikimate → chorismate + hydrogenphosphate  (cytosol)
   Genes: 1265633.3.4495.peg

9. chorismate mutase, EC 5.4.99.5
   chorismate → Prephenate  (cytosol)
   Genes: 1265633.3.618_10_13.peg or 1265633.3.620_10_23.peg

10. L-arogenate aminotransferase
   L-Arogenate + 2-Oxoglutarate ⇌ L-glutamate + Prephenate  (cytosol)
   Genes: WP_000581214.1 or SA69_RS22815

11. Phenylalanine Transaminase, EC 2.6.1.1, 2.6.1.42, 2.6.1.5, 2.6.1.57, 2.6.1.58, 2.6.1.9
   2-Oxoglutarate + L-phenylalanine ⇌ L-glutamate + keto-phenylpyruvate  (cytosol)
   Genes: 1265633.3.1224_21.peg or 1265633.3.1640_16.peg or 1265633.3.555_20.peg

12. L-arogenate:2-oxoglutarate aminotransferase, EC 2.6.1.57
   L-Arogenate + Oxaloacetate ⇌ L-aspartate + Prephenate  (cytosol)
   Genes: 1265633.3.1224_21.peg or 1265633.3.1640_16.peg or 1265633.3.555_20.peg

13. prephenate dehydratase, EC 4.2.1.51
   proton + Prephenate → Carbon dioxide + Water + keto-phenylpyruvate  (cytosol)
   Genes: 1265633.3.618_10_13.peg

14. L-quinate:NADP+ 3-oxidoreductase
   Nicotinamide adenine dinucleotide phosphate + Quinate ⇌ 3-Dehydroquinate + proton + Nicotinamide adenine dinucleotide phosphate - reduced  (cytosol)
   Genes: WP_000383488.1

15. Quinate:NAD+ 5-oxidoreductase
   Nicotinamide adenine dinucleotide + Quinate ⇌ 3-Dehydroquinate + proton + Nicotinamide adenine dinucleotide - reduced  (cytosol)
   Genes: WP_000383488.1

16. 2-hydroxy-6-ketonona-2,4-dienedioic acid hydrolase, EC 3.7.1.-
   Water + 2-Hydroxy-6-oxonona-2,4-diene-1,9-dioate → proton + 2-Oxopent-4-enoate + Succinate  (cytosol)
   Genes: SA69_RS09425 or WP_001098923.1

17. 2-hydroxy-6-ketononotrienedioate hydrolase, EC 3.7.1.14
   Water + 2-hydroxy-6-ketononatrienedioate → Fumarate + proton + 2-Oxopent-4-enoate  (cytosol)
   Genes: WP_001098923.1 or SA69_RS09425

18. L-Phenylalanine Carboxy-Lyase, EC 4.1.1.28, 4.1.1.53
   proton + L-phenylalanine → Carbon dioxide + 2-phenylethanamine  (cytosol)
   Genes: SA69_RS21920 or WP_001005548.1

19. L-Phenylalanine ammonia-lyase
   L-phenylalanine ⇌ trans-Cinnamate + Ammonium  (cytosol)
   Genes: SA69_RS25540 or WP_001095229.1

Subsystem: Phenylalanine metabolism